Dioxin degradation in Methylobacterium sp. (strain 4-46)
Subsystem of Path2Models BMID000000141807, a genome-scale metabolic model of Methylobacterium sp. (strain 4-46). It holds 8 reactions and 14 genes.
The model assigns no subsystems; reactions are grouped by the KEGG pathway of their KEGG reaction, so a group may be only a fragment of its pathway. Arrows are two-way because the pipeline did not curate directions.

1. biphenyl,NADH2:oxygen oxidoreductase (2,3-hydroxylating), EC 1.14.12.18
   H(+) + NADH(2-) + biphenyl + dioxygen <=> (1S,2R)-3-phenylcyclohexa-3,5-diene-1,2-diol + NAD(+)  (intracellular)
   Genes: M446_2274 or M446_5690

2. biphenyl,NADH:oxygen oxidoreductase (2,3-hydroxylating), EC 1.14.12.18
   H(+) + biphenyl + dioxygen + NADPH <=> (1S,2R)-3-phenylcyclohexa-3,5-diene-1,2-diol + NADP(+)  (intracellular)
   Genes: M446_2274 or M446_5690

3. R05262, EC 1.14.12.18
   H(+) + dioxygen + NADPH + 4-chlorobiphenyl <=> NADP(+) + (1S,2R)-3-(4-chlorophenyl)cyclohexa-3,5-diene-1,2-diol  (intracellular)
   Genes: M446_2274 or M446_5690

4. biphenyl,NADH:oxygen oxidoreductase (2,3-hydroxylating), EC 1.14.12.18
   H(+) + NADH(2-) + dioxygen + 4-chlorobiphenyl <=> (1S,2R)-3-(4-chlorophenyl)cyclohexa-3,5-diene-1,2-diol + NAD(+)  (intracellular)
   Genes: M446_2274 or M446_5690

5. salicylate,NADH:oxygen oxidoreductase (1-hydroxylating, decarboxylating), EC 1.14.13.1
   2 H(+) + NADH(2-) + salicylate + dioxygen <=> CO(2) + catechol + H2O + NAD(+)  (intracellular)
   Genes: M446_6758

6. 4-Oxalocrotonate carboxy-lyase, EC 4.1.1.77
   H(+) + (3E)-2-oxohex-3-enedioate <=> CO(2) + 2-Hydroxy-2,4-pentadienoate  (intracellular)
   Genes: M446_1050

7. acetaldehyde:NAD+ oxidoreductase (CoA-acetylating), EC 1.2.1.10
   H(+) + NADH(2-) + acetyl-CoA(4-) <=> CoA + acetaldehyde + NAD(+)  (intracellular)
   Genes: MetaCyc_GI2I_534_MONOMER or MetaCyc_GI2I_1184_MONOMER or MetaCyc_GI2I_2800_MONOMER or MetaCyc_GI2I_3214_MONOMER or MetaCyc_GI2I_3507_MONOMER or MetaCyc_GI2I_3647_MONOMER or MetaCyc_GI2I_3884_MONOMER or MetaCyc_GI2I_3897_MONOMER or MetaCyc_GI2I_6895_MONOMER

8. R03966, EC 5.3.2.-, 5.3.2.6
   (3E)-2-oxohex-3-enedioate <=> (3E)-2-oxohex-3-enedioate  (intracellular)
   Genes: M446_5607

Genes: M446_5607, M446_1050, M446_2274, M446_5690, M446_6758, MetaCyc_GI2I_534_MONOMER, MetaCyc_GI2I_1184_MONOMER, MetaCyc_GI2I_2800_MONOMER, MetaCyc_GI2I_3214_MONOMER, MetaCyc_GI2I_3507_MONOMER, MetaCyc_GI2I_3647_MONOMER, MetaCyc_GI2I_3884_MONOMER, MetaCyc_GI2I_3897_MONOMER, MetaCyc_GI2I_6895_MONOMER